Pathway: Biosynthesis of secondary metabolites - Reinekea forsetii (part 2 of 3)
KEGG pathway rfo01110
Organism: Reinekea forsetii (Prokaryotes > Bacteria > other Gammaproteobacteria > Reinekea)
Genes are placed on KEGG's reference pathway by orthology. The organism may not use every step.

C5 isoprenoid biosynthesis, non-mevalonate pathway (module M00096, partly present)
Step 2: 1-Deoxy-D-xylulose 5-phosphate <=> 2-C-Methyl-D-erythritol 4-phosphate. 2-C-Methyl-D-erythritol 4-phosphate + NADP+ <=> 1-Deoxy-D-xylulose 5-phosphate + NADPH + H+ (R05688, EC 1.1.1.267). Catalysed by 1-deoxy-D-xylulose-5-phosphate reductoisomerase: REIFOR_00941.
Step 3: 2-C-Methyl-D-erythritol 4-phosphate <=> 4-(Cytidine 5'-diphospho)-2-C-methyl-D-erythritol. 2-C-Methyl-D-erythritol 4-phosphate + CTP <=> 4-(Cytidine 5'-diphospho)-2-C-methyl-D-erythritol + Diphosphate (R05633, EC 2.7.7.60). Catalysed by 2-C-methyl-D-erythritol 4-phosphate cytidylyltransferase: REIFOR_00957.
Step 4: 4-(Cytidine 5'-diphospho)-2-C-methyl-D-erythritol <=> 2-Phospho-4-(cytidine 5'-diphospho)-2-C-methyl-D-erythritol. 4-(Cytidine 5'-diphospho)-2-C-methyl-D-erythritol + ATP <=> 2-Phospho-4-(cytidine 5'-diphospho)-2-C-methyl-D-erythritol + ADP (R05634, EC 2.7.1.148). Catalysed by 4-diphosphocytidyl-2-C-methyl-D-erythritol kinase: REIFOR_01372.
Step 5: 2-Phospho-4-(cytidine 5'-diphospho)-2-C-methyl-D-erythritol <=> 2-C-Methyl-D-erythritol 2,4-cyclodiphosphate. 2-Phospho-4-(cytidine 5'-diphospho)-2-C-methyl-D-erythritol <=> 2-C-Methyl-D-erythritol 2,4-cyclodiphosphate + CMP (R05637, EC 4.6.1.12). Catalysed by 2-C-methyl-D-erythritol 2,4-cyclodiphosphate synthase: REIFOR_00958.
Step 6: 2-C-Methyl-D-erythritol 2,4-cyclodiphosphate <=> 1-Hydroxy-2-methyl-2-butenyl 4-diphosphate. 2-C-Methyl-D-erythritol 2,4-cyclodiphosphate + 2 Reduced ferredoxin <=> 1-Hydroxy-2-methyl-2-butenyl 4-diphosphate + H2O + 2 Oxidized ferredoxin (R08689, EC 1.17.7.1). Catalysed by (E)-4-hydroxy-3-methylbut-2-enyl-diphosphate synthase: ispG (REIFOR_02048). Alternatively: 1-Hydroxy-2-methyl-2-butenyl 4-diphosphate + H2O + Oxidized flavodoxin <=> 2-C-Methyl-D-erythritol 2,4-cyclodiphosphate + Reduced flavodoxin (R10859, EC 1.17.7.3). Catalysed by (E)-4-hydroxy-3-methylbut-2-enyl-diphosphate synthase: ispG.
Step 7: 1-Hydroxy-2-methyl-2-butenyl 4-diphosphate <=> Isopentenyl diphosphate. 1-Hydroxy-2-methyl-2-butenyl 4-diphosphate + 2 Reduced ferredoxin + 2 H+ <=> Isopentenyl diphosphate + 2 Oxidized ferredoxin + H2O (R05884, EC 1.17.7.4). Catalysed by 4-hydroxy-3-methylbut-2-en-1-yl diphosphate reductase: ispH (REIFOR_00412).
Step 8: Isopentenyl diphosphate <=> Dimethylallyl diphosphate. Reaction R01123. No gene is listed for this step.

Lysine biosynthesis, DAP aminotransferase pathway, aspartate => lysine (module M00527, partly present)
Step 1: L-Aspartate <=> 4-Phospho-L-aspartate. Reaction R00480 (REIFOR_00974, REIFOR_03239, REIFOR_03249), as in step 1 of module M00018.
Step 2: 4-Phospho-L-aspartate <=> L-Aspartate 4-semialdehyde. Reaction R02291 (REIFOR_01991), as in step 2 of module M00018.
Step 3: L-Aspartate 4-semialdehyde <=> (2S,4S)-4-Hydroxy-2,3,4,5-tetrahydrodipicolinate. L-Aspartate 4-semialdehyde + Pyruvate <=> (2S,4S)-4-Hydroxy-2,3,4,5-tetrahydrodipicolinate + H2O (R10147, EC 4.3.3.7). Catalysed by 4-hydroxy-tetrahydrodipicolinate synthase: REIFOR_01038.
Step 4: (2S,4S)-4-Hydroxy-2,3,4,5-tetrahydrodipicolinate <=> 2,3,4,5-Tetrahydrodipicolinate. 2,3,4,5-Tetrahydrodipicolinate + NAD+ + H2O <=> (2S,4S)-4-Hydroxy-2,3,4,5-tetrahydrodipicolinate + NADH + H+ (R04198, EC 1.17.1.8). Catalysed by 4-hydroxy-tetrahydrodipicolinate reductase: REIFOR_02892. Alternatively: 2,3,4,5-Tetrahydrodipicolinate + NADP+ + H2O <=> (2S,4S)-4-Hydroxy-2,3,4,5-tetrahydrodipicolinate + NADPH + H+ (R04199, EC 1.17.1.8). Catalysed by 4-hydroxy-tetrahydrodipicolinate reductase: REIFOR_02892.
Step 5: 2,3,4,5-Tetrahydrodipicolinate <=> LL-2,6-Diaminoheptanedioate. Reaction R07613. No gene is listed for this step.
Step 6: LL-2,6-Diaminoheptanedioate <=> meso-2,6-Diaminoheptanedioate (R02735, EC 5.1.1.7). Catalysed by diaminopimelate epimerase: dapF (REIFOR_00170).
Step 7: meso-2,6-Diaminoheptanedioate <=> L-Lysine. meso-2,6-Diaminoheptanedioate <=> L-Lysine + CO2 (R00451, EC 4.1.1.20). Catalysed by diaminopimelate decarboxylase: lysA (REIFOR_00171).

Glyoxylate cycle (module M00012, partly present)
Step 1: Acetyl-CoA + Oxaloacetate <=> Citrate. Citrate + CoA <=> Acetyl-CoA + H2O + Oxaloacetate (R00351, EC 2.3.3.1, 2.3.3.5). Catalysed by citrate synthase: REIFOR_01559; 2-methylcitrate synthase: REIFOR_02262.
Step 2: Citrate <=> cis-Aconitate. Citrate <=> cis-Aconitate + H2O (R01325, EC 4.2.1.3). Catalysed by aconitate hydratase 2 / 2-methylisocitrate dehydratase: REIFOR_02100.
Step 3: cis-Aconitate <=> Isocitrate. Isocitrate <=> cis-Aconitate + H2O (R01900, EC 4.2.1.3). Catalysed by aconitate hydratase 2 / 2-methylisocitrate dehydratase: REIFOR_02100.
Step 4: Isocitrate <=> Glyoxylate. Isocitrate <=> Succinate + Glyoxylate (R00479, EC 4.1.3.1). Catalysed by isocitrate/methylisocitrate lyase: REIFOR_01757.
Step 5: Acetyl-CoA + Glyoxylate <=> (S)-Malate. (S)-Malate + CoA <=> Acetyl-CoA + H2O + Glyoxylate (R00472, EC 2.3.3.9). Catalysed by malate synthase: REIFOR_01341, REIFOR_01755.
Step 6: (S)-Malate <=> Oxaloacetate. Reaction R00342. No gene is listed for this step.

Ornithine-ammonia cycle (module M00978, partly present)
Step 1: Ammonia <=> L-Glutamine. ATP + L-Glutamate + Ammonia <=> ADP + Orthophosphate + L-Glutamine (R00253, EC 6.3.1.2). Catalysed by glutamine synthetase: REIFOR_00605, REIFOR_00607, REIFOR_00885, glnN (REIFOR_02309).
Step 2: L-Glutamine <=> Carbamoyl phosphate. 2 ATP + L-Glutamine + HCO3- + H2O <=> 2 ADP + Orthophosphate + L-Glutamate + Carbamoyl phosphate (R00575, EC 6.3.5.5). Catalysed by carbamoyl-phosphate synthase large subunit: REIFOR_03019; carbamoyl-phosphate synthase small subunit: REIFOR_03020.
Step 3: Carbamoyl phosphate <=> L-Citrulline. Carbamoyl phosphate + L-Ornithine <=> Orthophosphate + L-Citrulline (R01398, EC 2.1.3.3). Catalysed by ornithine carbamoyltransferase: REIFOR_01062.
Step 4: L-Citrulline <=> N-(L-Arginino)succinate. ATP + L-Citrulline + L-Aspartate <=> AMP + Diphosphate + N-(L-Arginino)succinate (R01954, EC 6.3.4.5). Catalysed by argininosuccinate synthase: argG (REIFOR_00837).
Step 5: N-(L-Arginino)succinate <=> L-Arginine. N-(L-Arginino)succinate <=> Fumarate + L-Arginine (R01086, EC 4.3.2.1). Catalysed by argininosuccinate lyase: argH (REIFOR_00514).
Step 6: L-Arginine <=> CO2 + Ammonia. Reaction R13308. No gene is listed for this step.

Trehalose biosynthesis, D-glucose-1P => trehalose (module M00565, partly present)
Step 1: D-Glucose 1-phosphate <=> ADP-glucose. ATP + D-Glucose 1-phosphate <=> Diphosphate + ADP-glucose (R00948, EC 2.7.7.27). Catalysed by glucose-1-phosphate adenylyltransferase: REIFOR_01419.
Step 2: ADP-glucose <=> Amylose. ADP-glucose + Amylose <=> ADP + Amylose (R02421, EC 2.4.1.21). Catalysed by starch synthase: REIFOR_01418.
Step 3: Amylose <=> Starch (R02110, EC 2.4.1.18). Catalysed by 1,4-alpha-glucan branching enzyme: REIFOR_03119.
Step 4: Starch <=> Maltodextrin. Starch + n H2O <=> (n+1) Maltodextrin (R11261, EC 3.2.1.68). Catalysed by isoamylase: glgX (REIFOR_03118).
Step 5: Maltodextrin <=> 1-alpha-D-[(1->4)-alpha-D-Glucosyl](n-1)-alpha-D-glucopyranoside. Reaction R01824. No gene is listed for this step.
Step 6: 1-alpha-D-[(1->4)-alpha-D-Glucosyl](n-1)-alpha-D-glucopyranoside <=> alpha,alpha-Trehalose. Reaction R11256. No gene is listed for this step.

C10-C20 isoprenoid biosynthesis, bacteria (module M00364, partly present)
Step 1: Dimethylallyl diphosphate + Isopentenyl diphosphate <=> Geranyl diphosphate. Dimethylallyl diphosphate + Isopentenyl diphosphate <=> Diphosphate + Geranyl diphosphate (R01658, EC 2.5.1.1). Catalysed by geranylgeranyl diphosphate synthase, type II: ispA (REIFOR_02807).
Step 2: Geranyl diphosphate + Isopentenyl diphosphate <=> trans,trans-Farnesyl diphosphate. Geranyl diphosphate + Isopentenyl diphosphate <=> Diphosphate + trans,trans-Farnesyl diphosphate (R02003, EC 2.5.1.10). Catalysed by geranylgeranyl diphosphate synthase, type II: ispA.
Step 3: trans,trans-Farnesyl diphosphate + Isopentenyl diphosphate <=> Geranylgeranyl diphosphate. trans,trans-Farnesyl diphosphate + Isopentenyl diphosphate <=> Diphosphate + Geranylgeranyl diphosphate (R02061, EC 2.5.1.29). Catalysed by geranylgeranyl diphosphate synthase, type II: ispA.

Tyrosine biosynthesis, chorismate => arogenate => tyrosine (module M00040, partly present)
Step 1: Chorismate <=> Prephenate (R01715, EC 5.4.99.5). Catalysed by chorismate mutase / prephenate dehydratase: pheA (REIFOR_01159).
Step 2: Prephenate <=> L-Arogenate. Reaction R01731. No gene is listed for this step.
Step 3: L-Arogenate <=> L-Tyrosine. L-Arogenate + NAD+ <=> L-Tyrosine + CO2 + NADH + H+ (R00732, EC 1.3.1.43). Catalysed by cyclohexadieny/prephenate dehydrogenase: REIFOR_01160.

Further reactions
  3-Oxo-OPC8-CoA <=> OPC6-CoA. OPC6-CoA + Acetyl-CoA <=> CoA + 3-Oxo-OPC8-CoA (R07891, EC 2.3.1.16). Catalysed by acetyl-CoA acyltransferase: REIFOR_01556.
  3-Oxo-OPC6-CoA <=> OPC4-CoA. OPC4-CoA + Acetyl-CoA <=> CoA + 3-Oxo-OPC6-CoA (R07895, EC 2.3.1.16). Catalysed by acetyl-CoA acyltransferase: REIFOR_01556.
  3-Oxo-OPC4-CoA <=> (+)-7-Isojasmonic acid CoA. (+)-7-Isojasmonic acid CoA + Acetyl-CoA <=> CoA + 3-Oxo-OPC4-CoA (R07899, EC 2.3.1.16). Catalysed by acetyl-CoA acyltransferase: REIFOR_01556.
  Acetyl-CoA <=> Acetoacetyl-CoA. 2 Acetyl-CoA <=> CoA + Acetoacetyl-CoA (R00238, EC 2.3.1.16, 2.3.1.9). Catalysed by acetyl-CoA C-acetyltransferase: REIFOR_01502; acetyl-CoA acyltransferase: REIFOR_01556.
  Acetoacetyl-CoA + Acetyl-CoA <=> (S)-3-Hydroxy-3-methylglutaryl-CoA. (S)-3-Hydroxy-3-methylglutaryl-CoA + CoA <=> Acetyl-CoA + H2O + Acetoacetyl-CoA (R01978, EC 2.3.3.10). Catalysed by hydroxymethylglutaryl-CoA synthase: REIFOR_01138.
  trans-Anhydromevalonate 5-phosphate <=> Isopentenyl phosphate. trans-Anhydromevalonate 5-phosphate <=> Isopentenyl phosphate + CO2 (R12895, EC 4.1.1.126). Catalysed by flavin prenyltransferase: REIFOR_00442.
  2-Phosphoglycolate <=> Glycolate. 2-Phosphoglycolate + H2O <=> Glycolate + Orthophosphate (R01334, EC 3.1.3.18). Catalysed by phosphoglycolate phosphatase: REIFOR_00424, REIFOR_00689, REIFOR_02750.
  Glycine <=> L-Serine. 5,10-Methylenetetrahydrofolate + Glycine + H2O <=> Tetrahydrofolate + L-Serine (R00945, EC 2.1.2.1). Catalysed by glycine hydroxymethyltransferase: REIFOR_00396.
  Hydroxypyruvate <=> D-Glycerate. D-Glycerate + NAD+ <=> Hydroxypyruvate + NADH + H+ (R01388, EC 1.1.1.29, 1.1.1.81). Catalysed by glycerate dehydrogenase: REIFOR_01355; glyoxylate/hydroxypyruvate reductase: REIFOR_02446.
  Hydroxypyruvate <=> D-Glycerate. D-Glycerate + NADP+ <=> Hydroxypyruvate + NADPH + H+ (R01392, EC 1.1.1.79, 1.1.1.81). Catalysed by glyoxylate/hydroxypyruvate reductase: REIFOR_02446.
  D-Glycerate <=> 3-Phospho-D-glycerate. ATP + D-Glycerate <=> ADP + 3-Phospho-D-glycerate (R01514, EC 2.7.1.31). Catalysed by D-glycerate 3-kinase: REIFOR_01146.
  Glycine <=> Ammonia. Glycine + Tetrahydrofolate + NAD+ <=> 5,10-Methylenetetrahydrofolate + Ammonia + CO2 + NADH + H+ (R01221, EC 1.4.1.27). Catalysed by glycine cleavage system P protein (glycine dehydrogenase): REIFOR_02106; dihydrolipoyl dehydrogenase: REIFOR_01566, REIFOR_01880; glycine cleavage system T protein (aminomethyltransferase): REIFOR_02104; glycine cleavage system H protein: REIFOR_02105.
  D-Mannose 6-phosphate <=> D-Mannose 1-phosphate (R01818, EC 5.4.2.8). Catalysed by phosphomannomutase: REIFOR_01492.
  L-Galactose <=> L-Galactono-1,4-lactone. L-Galactose + NAD+ <=> L-Galactono-1,4-lactone + NADH + H+ (R07675, EC 1.1.1.122). Catalysed by D-threo-aldose 1-dehydrogenase: REIFOR_00745.
  Anthraniloyl-CoA <=> 2-Methylquinolin-4-ol. Anthraniloyl-CoA + 2 Malonyl-CoA <=> 2-Methylquinolin-4-ol + 3 CO2 + 3 CoA (R12049, EC 2.3.1.-). Catalysed by acyl carrier protein: REIFOR_01640.
  Indoleglycerol phosphate <=> Indole. Indoleglycerol phosphate <=> Indole + D-Glyceraldehyde 3-phosphate (R02340, EC 4.2.1.20). Catalysed by tryptophan synthase alpha chain: REIFOR_00131, REIFOR_01911; tryptophan synthase beta chain: REIFOR_00130, REIFOR_01912.
  L-Methionine <=> S-Adenosyl-L-methionine. Orthophosphate + Diphosphate + S-Adenosyl-L-methionine <=> ATP + L-Methionine + H2O (R00177, EC 2.5.1.6). Catalysed by S-adenosylmethionine synthetase: metK (REIFOR_00061).
  L-Tryptophan <=> Tryptamine. L-Tryptophan <=> Tryptamine + CO2 (R00685, EC 4.1.1.105, 4.1.1.28). Catalysed by aromatic-L-amino-acid/L-tryptophan decarboxylase: REIFOR_02504.
  Prephenate <=> Phenylpyruvate. Prephenate <=> Phenylpyruvate + H2O + CO2 (R01373, EC 4.2.1.51). Catalysed by chorismate mutase / prephenate dehydratase: pheA.
  Phenylpyruvate <=> L-Phenylalanine. L-Phenylalanine + 2-Oxoglutarate <=> Phenylpyruvate + L-Glutamate (R00694, EC 2.6.1.1, 2.6.1.9). Catalysed by aspartate aminotransferase: REIFOR_02183, REIFOR_02585; histidinol-phosphate aminotransferase: REIFOR_02379.
  L-Arogenate <=> L-Phenylalanine. L-Arogenate <=> L-Phenylalanine + H2O + CO2 (R00691, EC 4.2.1.51). Catalysed by chorismate mutase / prephenate dehydratase: pheA.
  L-Glutamate + L-Cysteine => gamma-L-Glutamyl-L-cysteine. ATP + L-Glutamate + L-Cysteine <=> ADP + Orthophosphate + gamma-L-Glutamyl-L-cysteine (R00894, EC 6.3.2.2). Catalysed by glutamate---cysteine ligase: REIFOR_00035.
  L-Histidine => Hercynine. L-Histidine + 3 S-Adenosyl-L-methionine + H+ <=> Hercynine + 3 S-Adenosyl-L-homocysteine (R01169, EC 2.1.1.44). Catalysed by L-histidine Nalpha-methyltransferase: REIFOR_00628.
  trans,trans-Farnesyl diphosphate <=> di-trans,poly-cis-Undecaprenyl diphosphate. trans,trans-Farnesyl diphosphate + 8 Isopentenyl diphosphate <=> di-trans,poly-cis-Undecaprenyl diphosphate + 8 Diphosphate (R06447, EC 2.5.1.31). Catalysed by undecaprenyl diphosphate synthase: REIFOR_00939.
  trans,trans-Farnesyl diphosphate <=> all-trans-Octaprenyl diphosphate. trans,trans-Farnesyl diphosphate + 5 Isopentenyl diphosphate <=> all-trans-Octaprenyl diphosphate + 5 Diphosphate (R09248, EC 2.5.1.90). Catalysed by octaprenyl-diphosphate synthase: REIFOR_02418.
  Acyl-carrier protein + Malonyl-CoA <=> Malonyl-[acyl-carrier protein]. Malonyl-CoA + Acyl-carrier protein <=> CoA + Malonyl-[acyl-carrier protein] (R01626, EC 2.3.1.39). Catalysed by [acyl-carrier-protein] S-malonyltransferase: REIFOR_01642.
  Acetyl-CoA <=> Malonyl-CoA. ATP + Acetyl-CoA + HCO3- <=> ADP + Orthophosphate + Malonyl-CoA (R00742, EC 6.4.1.2). Catalysed by acetyl-CoA carboxylase, biotin carboxylase subunit: REIFOR_02693; acetyl-CoA carboxylase carboxyl transferase subunit alpha: REIFOR_00951; acetyl-CoA carboxylase carboxyl transferase subunit beta: REIFOR_01987; acetyl-CoA carboxylase biotin carboxyl carrier protein: REIFOR_02692.
  Acetaldehyde <=> Acetate. Acetaldehyde + NAD+ + H2O <=> Acetate + NADH + H+ (R00710, EC 1.2.1.3). Catalysed by aldehyde dehydrogenase (NAD+): REIFOR_01351.
  Acetate <=> Acetyl-CoA. ATP + Acetate + CoA <=> AMP + Diphosphate + Acetyl-CoA (R00235, EC 6.2.1.1). Catalysed by acetyl-CoA synthetase: REIFOR_03205.
  Propanoyl-CoA + Acetyl-CoA <=> 2-Methylacetoacetyl-CoA. Propanoyl-CoA + Acetyl-CoA <=> CoA + 2-Methylacetoacetyl-CoA (R00927, EC 2.3.1.16). Catalysed by acetyl-CoA acyltransferase: REIFOR_01556.
  cis-beta-D-Glucosyl-2-hydroxycinnamate <=> cis-2-Hydroxycinnamate. cis-beta-D-Glucosyl-2-hydroxycinnamate + H2O <=> cis-2-Hydroxycinnamate + D-Glucose (R04998, EC 3.2.1.21). Catalysed by beta-glucosidase: REIFOR_03254.
  Acetaldehyde <=> Acetate. Acetaldehyde + NADP+ + H2O <=> Acetate + NADPH + H+ (R00711, EC 1.2.1.-). Catalysed by aldehyde dehydrogenase: REIFOR_02352.
  Malonyl-CoA <=> Dodecanoyl-[acyl-carrier protein]. Malonyl-CoA + Acetyl-CoA <=> Dodecanoyl-[acyl-carrier protein] (R11671). Catalysed by 3-oxoacyl-[acyl-carrier protein] reductase: REIFOR_01456, REIFOR_01501, REIFOR_01641; [acyl-carrier-protein] S-malonyltransferase: REIFOR_01642.
  L-Aspartate <=> Oxaloacetate. L-Aspartate + 2-Oxoglutarate <=> Oxaloacetate + L-Glutamate (R00355, EC 2.6.1.1). Catalysed by aspartate aminotransferase: REIFOR_02183, REIFOR_02585.
  Oxaloacetate <=> Phosphoenolpyruvate. ATP + Oxaloacetate <=> ADP + Phosphoenolpyruvate + CO2 (R00341, EC 4.1.1.49). Catalysed by phosphoenolpyruvate carboxykinase (ATP): REIFOR_00524.
  Pyruvate <=> Phosphoenolpyruvate. ATP + Pyruvate <=> ADP + Phosphoenolpyruvate (R00200, EC 2.7.1.40). Catalysed by pyruvate kinase: REIFOR_02102, REIFOR_02282.
  Pyruvate <=> Acetyl-CoA. Pyruvate + CoA + NAD+ <=> Acetyl-CoA + CO2 + NADH + H+ (R00209, EC 1.2.1.104). Catalysed by pyruvate dehydrogenase E1 component subunit alpha: REIFOR_01831; pyruvate dehydrogenase E1 component subunit beta: REIFOR_01830; pyruvate dehydrogenase E1 component: REIFOR_02283; dihydrolipoyl dehydrogenase: REIFOR_01566, REIFOR_01880; pyruvate dehydrogenase E2 component (dihydrolipoyllysine-residue acetyltransferase): REIFOR_02284.
  4-Coumarate <=> 4-Hydroxystyrene. 4-Coumarate <=> 4-Hydroxystyrene + CO2 (R02952, EC 4.1.1.102). Catalysed by flavin prenyltransferase: REIFOR_00442.
  Sinapyl alcohol <=> Syringyl lignin (R03919, EC 1.11.1.21). Catalysed by catalase-peroxidase: REIFOR_02781.
  3,4-Dihydroxy-L-phenylalanine <=> Dopamine. 3,4-Dihydroxy-L-phenylalanine <=> Dopamine + CO2 (R02080, EC 4.1.1.28). Catalysed by aromatic-L-amino-acid/L-tryptophan decarboxylase: REIFOR_02504.
  L-Tyrosine <=> 3-(4-Hydroxyphenyl)pyruvate. L-Tyrosine + 2-Oxoglutarate <=> 3-(4-Hydroxyphenyl)pyruvate + L-Glutamate (R00734, EC 2.6.1.1, 2.6.1.9). Catalysed by aspartate aminotransferase: REIFOR_02183, REIFOR_02585; histidinol-phosphate aminotransferase: REIFOR_02379.
  L-Tyrosine <=> Tyramine. L-Tyrosine <=> Tyramine + CO2 (R00736, EC 4.1.1.28). Catalysed by aromatic-L-amino-acid/L-tryptophan decarboxylase: REIFOR_02504.
  Coniferyl alcohol <=> Guaiacyl lignin (R02596, EC 1.11.1.21). Catalysed by catalase-peroxidase: REIFOR_02781.
  4-Coumaryl alcohol <=> p-Hydroxyphenyl lignin (R04007, EC 1.11.1.21). Catalysed by catalase-peroxidase: REIFOR_02781.
  Dimethylallyl diphosphate <=> tRNA containing 6-isopentenyladenosine. Dimethylallyl diphosphate + tRNA adenine <=> Diphosphate + tRNA containing 6-isopentenyladenosine (R01122, EC 2.5.1.75). Catalysed by tRNA dimethylallyltransferase: REIFOR_00903.
  Dimethylallyl diphosphate <=> 1-Hydroxy-2-methyl-2-butenyl 4-diphosphate. Dimethylallyl diphosphate + 2 Oxidized ferredoxin + H2O <=> 1-Hydroxy-2-methyl-2-butenyl 4-diphosphate + 2 Reduced ferredoxin + 2 H+ (R08210, EC 1.17.7.4). Catalysed by 4-hydroxy-3-methylbut-2-en-1-yl diphosphate reductase: ispH.
  Menaquinone <=> Menaquinol. Menaquinone + H+ + NADH <=> Menaquinol + NAD+ (R02964, EC 1.6.5.2). Catalysed by NAD(P)H dehydrogenase (quinone): REIFOR_01744.
  Phylloquinol <=> Phylloquinone. Phylloquinone + NADH + H+ <=> Phylloquinol + NAD+ (R03816, EC 1.6.5.2). Catalysed by NAD(P)H dehydrogenase (quinone): REIFOR_01744.
  Diacetyl <=> (S)-Acetoin. Diacetyl + NADH + H+ <=> (S)-Acetoin + NAD+ (R09078, EC 1.1.1.304). Catalysed by meso-butanediol dehydrogenase / (S,S)-butanediol dehydrogenase / diacetyl reductase: REIFOR_01888.
  L-Valine <=> 3-Methyl-2-oxobutanoic acid. L-Valine + Pyruvate <=> 3-Methyl-2-oxobutanoic acid + L-Alanine (R01215, EC 2.6.1.66). Catalysed by alanine-synthesizing transaminase: alaT (REIFOR_01059).
  2-Oxoglutarate <=> Succinyl-CoA. 2-Oxoglutarate + CoA + NAD+ <=> Succinyl-CoA + CO2 + NADH + H+ (R08549, EC 1.2.1.105). Catalysed by 2-oxoglutarate dehydrogenase E1 component: REIFOR_01564; dihydrolipoyl dehydrogenase: REIFOR_01566, REIFOR_01880; 2-oxoglutarate dehydrogenase E2 component (dihydrolipoamide succinyltransferase): REIFOR_01565.
  L-Glutamate <=> 2-Oxoglutarate. 2 L-Glutamate + NADP+ <=> L-Glutamine + 2-Oxoglutarate + NADPH + H+ (R00114, EC 1.4.1.13). Catalysed by glutamate synthase (NADPH) large chain: REIFOR_00306, REIFOR_00497; glutamate synthase (NADPH) small chain: REIFOR_00307, REIFOR_00498.
  L-Glutamate <=> L-Glutamyl 5-phosphate. ATP + L-Glutamate <=> ADP + L-Glutamyl 5-phosphate (R00239, EC 2.7.2.11). Catalysed by glutamate 5-kinase: REIFOR_02415.
  L-Glutamate <=> N-Acetyl-L-glutamate. Acetyl-CoA + L-Glutamate <=> CoA + N-Acetyl-L-glutamate (R00259, EC 2.3.1.1). Catalysed by glutamate N-acetyltransferase / amino-acid N-acetyltransferase: REIFOR_02662; amino-acid N-acetyltransferase: argA (REIFOR_02707).
  N-Acetyl-L-glutamate <=> N-Acetyl-L-glutamate 5-phosphate. ATP + N-Acetyl-L-glutamate <=> ADP + N-Acetyl-L-glutamate 5-phosphate (R02649, EC 2.7.2.8). Catalysed by acetylglutamate kinase: REIFOR_03235.
  L-Glutamate + L-Aspartate 4-semialdehyde <=> 2-Oxoglutarate + L-2,4-Diaminobutanoate (R06977, EC 2.6.1.76). Catalysed by diaminobutyrate-2-oxoglutarate transaminase: ectB (REIFOR_03247).
  Uroporphyrinogen I <=> Coproporphyrinogen I. Uroporphyrinogen I <=> Coproporphyrinogen I + 4 CO2 (R04972, EC 4.1.1.37). Catalysed by uroporphyrinogen decarboxylase: REIFOR_00502.
  Heme <=> Heme O. Heme + H2O + trans,trans-Farnesyl diphosphate <=> Heme O + Diphosphate (R07411, EC 2.5.1.141). Catalysed by heme o synthase: REIFOR_00025.
  Heme O <=> Heme A. Heme O + H2O + 2 Acceptor <=> Heme A + 2 Reduced acceptor (R07412, EC 1.17.99.9). Catalysed by heme a synthase: REIFOR_00024.
  3-Phospho-D-glycerate <=> 3-Phospho-D-glyceroyl phosphate. ATP + 3-Phospho-D-glycerate <=> ADP + 3-Phospho-D-glyceroyl phosphate (R01512, EC 2.7.2.3). Catalysed by phosphoglycerate kinase: REIFOR_03213.
  3-Phospho-D-glycerate <=> 3-Phosphonooxypyruvate. 3-Phospho-D-glycerate + NAD+ <=> 3-Phosphonooxypyruvate + NADH + H+ (R01513, EC 1.1.1.95). Catalysed by D-3-phosphoglycerate dehydrogenase / 2-oxoglutarate reductase: REIFOR_00224, REIFOR_00924, REIFOR_02476.
  L-Serine <=> Pyruvate. L-Serine <=> Pyruvate + Ammonia (R00220, EC 4.3.1.17, 4.3.1.19). Catalysed by L-serine dehydratase: REIFOR_02994; threonine dehydratase: REIFOR_03187.
  L-Serine <=> O-Phospho-L-serine. O-Phospho-L-serine + H2O <=> L-Serine + Orthophosphate (R00582, EC 3.1.3.3). Catalysed by phosphoserine phosphatase: REIFOR_00870; phosphoserine / homoserine phosphotransferase: REIFOR_01700.
  O-Phospho-L-serine <=> 3-Phosphonooxypyruvate. O-Phospho-L-serine + 2-Oxoglutarate <=> 3-Phosphonooxypyruvate + L-Glutamate (R04173, EC 2.6.1.52). Catalysed by phosphoserine aminotransferase: REIFOR_00925.
  L-Cystathionine <=> L-Homocysteine. L-Cystathionine + H2O <=> L-Homocysteine + Ammonia + Pyruvate (R01286, EC 4.4.1.13). Catalysed by cysteine-S-conjugate beta-lyase: REIFOR_01843, REIFOR_02188.
  L-Homocysteine <=> L-Methionine. 5-Methyltetrahydrofolate + L-Homocysteine <=> Tetrahydrofolate + L-Methionine (R00946, EC 2.1.1.13). Catalysed by 5-methyltetrahydrofolate--homocysteine methyltransferase: REIFOR_01262.
  2-(2'-Methylthio)ethylmalic acid <=> 3-(2'-Methylthio)ethylmalic acid (R08620, EC 4.2.1.170). Catalysed by 3-isopropylmalate/(R)-2-methylmalate dehydratase large subunit: REIFOR_01994, REIFOR_02521.
  2-Oxo-5-methylthiopentanoic acid <=> Homomethionine. 2-Oxo-5-methylthiopentanoic acid + L-Amino acid <=> Homomethionine + 2-Oxo acid (R08622, EC 2.6.1.-). Catalysed by branched-chain amino acid aminotransferase: REIFOR_00470.
  2-Phospho-D-glycerate <=> Phosphoenolpyruvate. 2-Phospho-D-glycerate <=> Phosphoenolpyruvate + H2O (R00658, EC 4.2.1.11). Catalysed by enolase 1/2/3: REIFOR_00955.
  2-Phospho-D-glycerate <=> 3-Phospho-D-glycerate (R01518, EC 5.4.2.12). Catalysed by 2,3-bisphosphoglycerate-independent phosphoglycerate mutase: REIFOR_00889.
  Ammonia <=> L-Glutamine. L-Glutamine + H2O <=> L-Glutamate + Ammonia (R00256, EC 6.3.5.5). Catalysed by carbamoyl-phosphate synthase large subunit: REIFOR_03019; carbamoyl-phosphate synthase small subunit: REIFOR_03020.
  Acarbose <=> Acarbose 7IV-phosphate. ATP + Acarbose <=> ADP + Acarbose 7IV-phosphate (R11184, EC 2.7.1.187). Catalysed by acarbose 7IV-phosphotransferase: REIFOR_01851.
  L-Proline <=> (S)-1-Pyrroline-5-carboxylate. L-Proline + NAD+ <=> (S)-1-Pyrroline-5-carboxylate + NADH + H+ (R01248, EC 1.5.1.2). Catalysed by pyrroline-5-carboxylate reductase: REIFOR_00324.
  L-Proline <=> (S)-1-Pyrroline-5-carboxylate. L-Proline + NADP+ <=> (S)-1-Pyrroline-5-carboxylate + NADPH + H+ (R01251, EC 1.5.1.2). Catalysed by pyrroline-5-carboxylate reductase: REIFOR_00324.
  L-Proline <=> (S)-1-Pyrroline-5-carboxylate. L-Proline + Quinone <=> (S)-1-Pyrroline-5-carboxylate + Hydroquinone (R01253, EC 1.5.5.2). Catalysed by RHH-type transcriptional regulator, proline utilization regulon repressor / proline dehydrogenase / delta 1-pyrroline-5-carboxylate dehydrogenase: REIFOR_00780.
  ATP + Glycerol <=> ADP + sn-Glycerol 3-phosphate (R00847, EC 2.7.1.30). Catalysed by glycerol kinase: REIFOR_00637.
